Sulfur cycle - Roseovarius mucosus
KEGG pathway rmm01320
Organism: Roseovarius mucosus (Prokaryotes > Bacteria > Alphaproteobacteria > Roseovarius)
Projected from a reference pathway through KEGG orthologs, so not all of it need apply to this organism.
Only part of this genome's gene assignments is listed here.
Class: Pathway map

Assimilatory sulfate reduction, sulfate => H2S (module M00176, partly present)
1) Sulfate => Adenylyl sulfate. ATP + Sulfate <=> Diphosphate + Adenylyl sulfate (R00529, EC 2.7.7.4). Catalysed by sulfate adenylyltransferase: sat_cysC (ROSMUCSMR3_01742).
2) Adenylyl sulfate => 3'-Phosphoadenylyl sulfate. Reaction R00509.
3) 3'-Phosphoadenylyl sulfate => Sulfite. Thioredoxin + 3'-Phosphoadenylyl sulfate <=> Thioredoxin disulfide + Sulfite + Adenosine 3',5'-bisphosphate (R02021, EC 1.8.4.8). Catalysed by phosphoadenosine phosphosulfate reductase: cysH (ROSMUCSMR3_00400).
4) Sulfite => Hydrogen sulfide. Hydrogen sulfide + 3 NADP+ + 3 H2O <=> Sulfite + 3 NADPH + 3 H+ (R00858, EC 1.8.1.2). Catalysed by sulfite reductase (NADPH) flavoprotein alpha-component: cysJ (ROSMUCSMR3_02872); sulfite reductase (NADPH) hemoprotein beta-component: sir (ROSMUCSMR3_00399).

Further reactions
  Thiosulfate => Sulfate. Thiosulfate + 5 H2O + 8 Ferricytochrome c <=> 2 Sulfate + 8 Ferrocytochrome c + 10 H+ (R10151). Catalysed by L-cysteine S-thiosulfotransferase: soxA (ROSMUCSMR3_02026); S-sulfosulfanyl-L-cysteine sulfohydrolase: mggB (ROSMUCSMR3_02025); sulfur-oxidizing protein SoxZ: ROSMUCSMR3_02027.
  Hydrogen sulfide => Sulfur. Hydrogen sulfide + 2 Ferricytochrome c <=> Sulfur + 2 Ferrocytochrome c + 2 H+ (R09499, EC 1.8.2.3). Catalysed by sulfide dehydrogenase [flavocytochrome c] flavoprotein chain: fccB (ROSMUCSMR3_02021).
  Hydrogen sulfide => L-Cysteine. O-Acetyl-L-serine + Hydrogen sulfide <=> L-Cysteine + Acetate (R00897, EC 2.5.1.47). Catalysed by cysteine synthase: cysK (ROSMUCSMR3_00078).
  Links S,S-Dimethyl-beta-propiothetin and Acrylic acid + Dimethyl sulfide. S,S-Dimethyl-beta-propiothetin <=> Dimethyl sulfide + Acrylic acid (R02574, EC 4.4.1.3). Catalysed by dimethylpropiothetin dethiomethylase: dddP (ROSMUCSMR3_00746).

Modules complete in this genome
  Cysteine biosynthesis, serine => cysteine (M00021)
  Sulfur oxidation, SOX system, thiosulfate => sulfate (M00595)
